Lysine biosynthesis in [Christensenellaceae] bacterium Phil10 (metagenomic species pangenome msp_1458)
Subsystem of Gut microbiome atlas model msp_1458, a genome-scale metabolic model of [Christensenellaceae] bacterium Phil10 (metagenomic species pangenome msp_1458). It holds 13 reactions.
The model file names no subsystems; reactions are grouped by the subsystem or pathway that their identifiers have in BiGG, VMH, KEGG or MetaCyc, so a group may be only a fragment of its pathway.

1. L-2-Aminoadipate:2-oxoglutarate aminotransferase (rxn01423), EC 2.6.1.39
   2-Oxoglutarate + L-2-Aminoadipate <=> L-Glutamate + 2-Oxoadipate  (cytosol)

2. Acetyl-L,L-diaminopimelate aminotransferase (rxn03086), EC 2.6.1.-
   2-Oxoglutarate + N-acetyl-LL-2,6-diaminopimelate <=> L-Glutamate + L-2-Acetamido-6-oxopimelate  (cytosol)

3. N-Succinyl-L-2,6-diaminoheptanedioate:2-ocoglytarate (rxn03087), EC 2.6.1.17
   2-Oxoglutarate + N-Succinyl-L-2,6-diaminopimelate <=> L-Glutamate + N-Succinyl-L-2-amino-6-oxopimelate  (cytosol)

4. Acetyl-CoA:L-2,3,4,5-tetrahydrodipicolinate N2-acetyltransferase (rxn03030), EC 2.3.1.89
   H2O + Acetyl-CoA + tetrahydrodipicolinate <=> CoA + L-2-Acetamido-6-oxopimelate  (cytosol)

5. N6-Acetyl-LL-2,6-diaminoheptanedioate amidohydrolase (rxn01972), EC 3.5.1.47
   H2O + N-acetyl-LL-2,6-diaminopimelate => Acetate + LL-2,6-Diaminopimelate  (cytosol)

6. N-Succinyl-LL-2,6-diaminoheptanedioate amidohydrolase (rxn01973), EC 3.5.1.18
   H2O + N-Succinyl-L-2,6-diaminopimelate <=> Succinate + LL-2,6-Diaminopimelate  (cytosol)

7. LL-2,6-Diaminoheptanedioate 2-epimerase (rxn01974), EC 5.1.1.7
   LL-2,6-Diaminopimelate <=> meso-2,6-Diaminopimelate  (cytosol)

8. meso-2,6-Diaminoheptanedioate carboxy-lyase (rxn00313), EC 4.1.1.20
   H+ + meso-2,6-Diaminopimelate => CO2 + L-Lysine  (cytosol)

9. meso-2,6-diaminoheptanedioate:NADP+ oxidoreductase (deaminating) (rxn01991), EC 1.4.1.16
   H2O + NADP + meso-2,6-Diaminopimelate <=> NADPH + NH3 + H+ + L-2-Amino-6-oxopimelate  (cytosol)

10. UDP-N-acetylmuramoyl-L-alanyl-D-glutamate:meso-2,6- (rxn02011), EC 6.3.2.13
   ATP + meso-2,6-Diaminopimelate + UDP-N-acetylmuramoyl-L-alanyl-D-glutamate => ADP + Phosphate + H+ + UDP-N-acetylmuramoyl-L-alanyl-D-gamma-glutamyl-meso-2-6-diaminopimelate  (cytosol)

11. UDP-N-acetylmuramoyl-L-alanyl-D-glutamyl-meso-2,6- (rxn03164), EC 6.3.2.10, 6.3.2.15
   ATP + Ala-Ala + UDP-N-acetylmuramoyl-L-alanyl-D-gamma-glutamyl-meso-2-6-diaminopimelate => ADP + Phosphate + H+ + UDP-N-acetylmuramoyl-L-alanyl-D-glutamyl-6-carboxy-L-lysyl-D-alanyl- D-alanine  (cytosol)

12. 2,3,4,5-Tetrahydrodipicolinate:NAD+ oxidoreductase (rxn02928), EC 1.3.1.26
   NAD + tetrahydrodipicolinate <=> NADH + H+ + Dihydrodipicolinate  (cytosol)

13. 2,3,4,5-Tetrahydrodipicolinate:NADP+ oxidoreductase (rxn02929), EC 1.3.1.26
   NADP + tetrahydrodipicolinate <=> NADPH + H+ + Dihydrodipicolinate  (cytosol)